One subsystem of tyr_ana (SBRG/MetPath), a genome-scale metabolic model of Escherichia coli str. K-12 substr. MG1655: 6 reactions and 11 genes.

1. Glutaminase, EC 1.4.1.13, 1.4.7.1, 3.5.1.2
   L-Glutamine + H2O => L-Glutamate + Ammonium  (periplasm)
   Genes: ansB

2. Glutamine synthetase, EC 6.3.1.2
   ATP + L-Glutamate + Ammonium => ADP + L-Glutamine + H+ + Phosphate  (cytosol)
   Genes: glnA or puuA

3. Glutaminase, EC 1.4.1.13, 1.4.7.1, 3.5.1.2
   L-Glutamine + H2O => L-Glutamate + Ammonium  (cytosol)
   Genes: pabB or glsA or glsB

4. Glutamate Decarboxylase, EC 4.1.1.15
   L-Glutamate + H+ => 4-Aminobutanoate + CO2  (cytosol)
   Genes: gadA or gadB

5. Glutamate dehydrogenase (NADP), EC 1.4.1.13, 1.4.1.3, 1.4.1.4
   L-Glutamate + H2O + NADP+ <=> 2-Oxoglutarate + H+ + NADPH + Ammonium  (cytosol)
   Genes: gdhA

6. Glutamate synthase (NADPH), EC 1.4.1.13
   2-Oxoglutarate + L-Glutamine + H+ + NADPH => 2 L-Glutamate + NADP+  (cytosol)
   Genes: gltB and gltD

Genes: glnA, puuA, gadA, gadB, gdhA, pabB, glsA, glsB, ansB, gltB, gltD

Subsystem: Glutamate Metabolism